Cardiolipin Biosynthesis CL(16:0/14:0/18:0/22:6(4Z,7Z,10Z,13Z,16Z,19Z)) (SMP0280074)

Organism: Mus musculus
Category: Metabolite Pathway / Metabolic

Reactions among these elements:
1. Dihydroxyacetone phosphate + NADH => Glycerol 3-phosphate + NAD; enzyme: Glycerol-3-phosphate dehydrogenase [NAD(+)], cytoplasmic (Gpd1)

Proteins:
Glycerol-3-phosphate dehydrogenase [NAD(+)], cytoplasmic (Gpd1, P13707); Glycerol-3-phosphate dehydrogenase [NAD(+)], cytoplasmic (Gpd1, Q5DTS5); 1-Acyl-sn-glycerol-3-phosphate acyltransferase epsilon (Agpat5, Q9D1E8); 1-acyl-sn-glycerol-3-phosphate acyltransferase epsilon (Agpat5, Q8CGN6); Phosphatidate cytidylyltransferase 2 (Cds2, Q99L43); Phosphatidate cytidylyltransferase 2 (Cds2, Q6NSU1); CDP-diacylglycerol--glycerol-3-phosphate 3-phosphatidyltransferase, mitochondrial (Pgs1, Q8BHF7); CDP-diacylglycerol--glycerol-3-phosphate 3-phosphatidyltransferase, mitochondrial (Pgs1, Q8R4R7); Phosphatidylglycerophosphatase and protein-tyrosine phosphatase 1 (Ptpmt1, Q66GT5); Phosphatidylglycerophosphatase and protein-tyrosine phosphatase 1 (Ptpmt1, Q9D622); Glycerol-3-phosphate acyltransferase; Cardiolipin synthase

Genes in the diagram:
Gpam, Crls1

Metabolites:
CDP-DG(16:0/14:0); CDP-DG(18:0/22:6(4Z,7Z,10Z,13Z,16Z,19Z)); Coenzyme A; Cytidine monophosphate; Cytidine triphosphate; Dihydroxyacetone phosphate; Glycerol 3-phosphate; Hydrogen Ion; LysoPA(16:0/0:0); NAD; NADH; PA(16:0/14:0); PG(16:0/16:0); PGP(16:0/14:0); Phosphate; Pyrophosphate; Tetradecanoyl-CoA ; Water

Summary:
Cardiolipin (CL) is an important component of the inner mitochondrial membrane where it constitutes about 20% of the total lipid composition. It is essential for the optimal function of numerous enzymes that are involved in mitochondrial energy metabolism (Wikipedia). Cardiolipin biosynthesis occurs mainly in the mitochondria, but there also exists an alternative synthesis route for CDP-diacylglycerol that takes place in the endoplasmic reticulum. This second route may supplement this pathway. All membrane-localized enzymes are coloured dark green in the image. First, dihydroxyacetone phosphate (or glycerone phosphate) from glycolysis is used by the cytosolic enzyme glycerol-3-phosphate dehydrogenase [NAD(+)] to synthesize sn-glycerol 3-phosphate. Second, the mitochondrial outer membrane enzyme glycerol-3-phosphate acyltransferase esterifies an acyl-group to the sn-1 position of sn-glycerol 3-phosphate to form 1-acyl-sn-glycerol 3-phosphate (lysophosphatidic acid or LPA). Third, the enzyme 1-acyl-sn-glycerol-3-phosphate acyltransferase converts LPA into phosphatidic acid (PA or 1,2-diacyl-sn-glycerol 3-phosphate) by esterifying an acyl-group to the sn-2 position of the glycerol backbone. PA is then transferred to the inner mitochondrial membrane to continue cardiolipin synthesis. Fourth, magnesium-dependent phosphatidate cytidylyltransferase catalyzes the conversion of PA into CDP-diacylglycerol. Fifth, CDP-diacylglycerol--glycerol-3-phosphate 3-phosphatidyltransferase synthesizes phosphatidylglycerophosphate (PGP). Sixth, phosphatidylglycerophosphatase and protein-tyrosine phosphatase dephosphorylates PGP to form phosphatidylglycerol (PG). Last, cardiolipin synthase catalyzes the synthesis of cardiolipin by transferring a phosphatidyl group from a second CDP-diacylglycerol to PG. It requires a divalent metal cation cofactor.

References:
PMID 3027100, PMID 3755721, PMID 3015943, PMID 1721057, PMID 16682971, PMID 16141072